Inositol phosphate metabolism - Prochlorococcus marinus MIT 9215
KEGG pathway pmh00562
Organism: Prochlorococcus marinus MIT 9215 (Prokaryotes > Bacteria > Cyanobacteriota > Prochlorococcus)
Genes are placed on KEGG's reference pathway by orthology. The organism may not use every step.
Class: Metabolism > Carbohydrate metabolism

[Reactions]
  1D-myo-Inositol 3-phosphate => myo-Inositol. 1D-myo-Inositol 3-phosphate + H2O <=> myo-Inositol + Orthophosphate (R01187, EC 3.1.3.25). Catalysed by myo-inositol-1(or 4)-monophosphatase: P9215_01121, suhB (P9215_09931).
  Inositol 1-phosphate => myo-Inositol. Inositol 1-phosphate + H2O <=> myo-Inositol + Orthophosphate (R01185, EC 3.1.3.25). Catalysed by myo-inositol-1(or 4)-monophosphatase: P9215_01121, suhB.
  Glycerone phosphate => D-Glyceraldehyde 3-phosphate. D-Glyceraldehyde 3-phosphate <=> Glycerone phosphate (R01015, EC 5.3.1.1). Catalysed by triosephosphate isomerase (TIM): tpi (P9215_10731).
  myo-Inositol 4-phosphate => myo-Inositol. myo-Inositol 4-phosphate + H2O <=> myo-Inositol + Orthophosphate (R01186, EC 3.1.3.25). Catalysed by myo-inositol-1(or 4)-monophosphatase: P9215_01121, suhB.
